One subsystem of BiGGr 562_63049, a genome-scale metabolic model of Escherichia coli (genome 562.63049): 8 reactions and 9 genes.
The model file names no subsystems; reactions are grouped by the subsystem or pathway that their identifiers have in BiGG, VMH, KEGG or MetaCyc, so a group may be only a fragment of its pathway.

1. histidinol dehydrogenase, EC 1.1.1.23
   H2O + L-histidinol(1+) + 2 NAD(1-) => 3 hydron + L-histidine zwitterion + 2 NADH(2-)  (cytosol)
   Genes: FCEPGJIK_00100
   Rhea 20641

2. phosphoribosylpyrophosphate synthetase, EC 2.7.6.1
   ATP(4-) + D-ribofuranose 5-phosphate(2-) <=> adenosine 5'-monophosphate(2-) + hydron + 5-O-phosphonato-alpha-D-ribofuranosyl diphosphate(5-)  (cytosol)
   Genes: FCEPGJIK_03832
   Rhea 15609

3. ATP phosphoribosyltransferase, EC 2.4.2.17
   ATP(4-) + 5-O-phosphonato-alpha-D-ribofuranosyl diphosphate(5-) => diphosphate(3-) + 1-(5-phospho-beta-D-ribosyl)-ATP(6-)  (cytosol)
   Genes: FCEPGJIK_00099
   Rhea 18473

4. phosphoribosyl-ATP pyrophosphatase, EC 3.6.1.31
   H2O + 1-(5-phospho-beta-D-ribosyl)-ATP(6-) => hydron + diphosphate(3-) + 1-(5-phosphonato-beta-D-ribosyl)-5'-AMP(4-)  (cytosol)
   Genes: FCEPGJIK_00106
   Rhea 22828

5. 1-(5-phosphoribosyl)-5-[(5-phosphoribosylamino)methylideneamino)imidazole-4-carboxamide isomerase, EC 5.3.1.16
   1-(5-phospho-beta-D-ribosyl)-5-[(5-phospho-beta-D-ribosylamino)methylideneamino]imidazole-4-carboxamide(4-) <=> 5-[(5-phospho-1-deoxy-D-ribulos-1-ylimino)methylamino]-1-(5-phospho-beta-D-ribosyl)imidazole-4-carboxamide(4-)  (cytosol)
   Genes: FCEPGJIK_00104
   Rhea 15469

6. Imidazole-glycerol-3-phosphate synthase, EC 2.4.2.-, 4.1.3.-, 4.3.2.
   L-glutamine + 5-[(5-phospho-1-deoxy-D-ribulos-1-ylimino)methylamino]-1-(5-phospho-beta-D-ribosyl)imidazole-4-carboxamide(4-) => 5-amino-1-(5-phospho-D-ribosyl)imidazole-4-carboxamide(2-) + D-erythro-1-(imidazol-4-yl)glycerol 3-phosphate(2-) + L-glutamate(1-) + hydron  (cytosol)
   Genes: FCEPGJIK_00103 and FCEPGJIK_00105
   Rhea 24793

7. imidazoleglycerol-phosphate dehydratase, EC 4.2.1.19
   D-erythro-1-(imidazol-4-yl)glycerol 3-phosphate(2-) => H2O + 3-(imidazol-4-yl)-2-oxopropyl phosphate(2-)  (cytosol)
   Genes: FCEPGJIK_00102
   Rhea 11040

8. histidinol-phosphate transaminase, EC 2.6.1.9
   L-glutamate(1-) + 3-(imidazol-4-yl)-2-oxopropyl phosphate(2-) => 2-oxoglutarate(2-) + L-histidinol phosphate(1-)  (cytosol)
   Genes: FCEPGJIK_00101
   Rhea 23744

Subsystem: Histidine metabolism